blankName (saracardoso/Metabolic_Models): Valine, leucine, and isoleucine metabolism
Organism: Homo sapiens
52 reactions and 48 genes.

reaction | equation | compartment | EC | gene rule | PMID
MAR03747 | AKG + valine -> 3-methyl-2-oxobutyrate + glutamate | cytosol | 2.6.1.42 | BCAT1 | - Closed in the default model.
Formation of 2-Hydroxy-Isovalerate | 3-methyl-2-oxobutyrate + H+ + NADH <-> NAD+ + 2-Hydroxy-Isovalerate | cytosol | 1.1.1.27 | (LDHB and LDHA) or LDHB or LDHA or UEVLD or LDHC or LDHAL6A or LDHAL6B | 1429566
MAR03777 | AKG + isoleucine -> 2-oxo-3-methylvalerate + glutamate | cytosol | 2.6.1.42 | BCAT1 | -
Formation of 2-Hydroxy-3-Methyl-Valerate | 2-oxo-3-methylvalerate + H+ + NADH -> NAD+ + 2-Hydroxy-3-Methyl-Valerate | cytosol | 1.1.1.27 | (LDHB and LDHA) or LDHB or LDHA or UEVLD or LDHC or LDHAL6A or LDHAL6B | 1429566 Closed in the default model.
MAR04797 | 2-methyl-3-oxopropanoate + H2O + NAD+ -> 2 H+ + methylmalonate + NADH | cytosol | 1.2.1.3 | ALDH3A2 or ALDH2 or ALDH1B1 or ALDH9A1 or ALDH7A1 | 10947204, 10989432, 1527093, 16683190, 8120000, 8155713, 8634152, 9787093 Closed in the default model.
MAR06923 | AKG + leucine -> 4-methyl-2-oxopentanoate + glutamate | cytosol | 2.6.1.42, 2.6.1.6 | BCAT1 | -
MAR06924 | 4-methyl-2-oxopentanoate + O2 -> beta-hydroxy-beta-methylbutyrate + CO2 | cytosol | 1.13.11.- | ALOXE3 or ALOX12B or IDO2 | 11027593, 11027593, 11027593, 11027593
MAR03769 | 3-methylcrotonyl-CoA + ubiquinol <-> isovaleryl-CoA + ubiquinone | mitochondria | 1.3.8.4 | IVD | 3597357, 9214289
MAR03773 | 3-methylcrotonyl-CoA + ATP + HCO3- -> 3-methylglutaconyl-CoA + ADP + H+ + Pi | mitochondria | 6.4.1.4 | MCCC1 and MCCC2 | 11401427 Closed in the default model.
MAR03775 | 3-methylglutaconyl-CoA + H2O -> HMG-CoA | mitochondria | 4.2.1.18 | AUH | 3071703 Closed in the default model.
Formation of 3-Methyl-Glutaconate | 3-methylglutaconyl-CoA + H2O -> CoA + H+ + 3-Methyl-Glutaconate | mitochondria | - | - | 7603789 Closed in the default model.
MAR03790 | 2-methyl-3-oxopropanoate + H2O + O2 -> H+ + H2O2 + methylmalonate | cytosol | 1.2.3.1 | AOX1 | 11569919, 16143537 Closed in the default model.
Glycine N-Acyltransferase, Phenylacetate | glycine + phenylacetyl-CoA -> CoA + H+ + Phenylacetylglycine_phacgly | cytosol | 2.3.1.13 | - | - Closed in the default model.
Formation of 3-Hydroxy-3-Methyl-Glutarate | H2O + HMG-CoA -> CoA + H+ + 3-Hydroxy-3-Methyl-Glutarate | cytosol | - | - | 11755680, 20470824
Formation of 3-Methyl-Glutarate | H+ + NADPH + 3-Methyl-Glutaconate -> NADP+ + 3-Methyl-Glutarate | cytosol | - | - | 20882351, 21050883 Closed in the default model.
Formation of 3-Hydroxy-Isovalerate | H2O + 3-Hydroxyisovaleryl Coenzyme A -> CoA + H+ + 3-Hydroxyisovaleric Acid | mitochondria | - | - | 4684367, 7116632 Closed in the default model.
MAR03206 | 2-methylacetoacetyl-CoA + CoA -> acetyl-CoA + propanoyl-CoA | mitochondria | 2.3.1.16 | HADHA and HADHB and ACAA2 | 10064897, 1121274, 15043762, 2575092, 6378901, 7958339
Acetylation of Isoleucine | acetyl-CoA + isoleucine -> CoA + H+ + Acetyl Isoleucine (Chemspider Id: 9964364) | mitochondria | - | - | 24816252 Closed in the default model.
Acetylation of Leucine | acetyl-CoA + leucine -> CoA + H+ + N-Acetylleucine | mitochondria | - | - | 24816252 Closed in the default model.
MAR03208 | ATP + HCO3- + propanoyl-CoA -> ADP + H+ + methylmalonyl-CoA + Pi | mitochondria | 6.4.1.3 | PCCB and PCCA | 2740237, 6765947
MAR03213 | methylmalonyl-CoA -> (R)-methylmalonyl-CoA | mitochondria | 5.1.99.1 | MCEE | 11481338, 2862845, 3071715, 13934211, 11481338
MAR03215 | (R)-methylmalonyl-CoA -> succinyl-CoA | mitochondria | 5.4.99.2 | MMUT | 2453061, 6124211, 9285782
MAR08787 | H+ + methylmalonyl-CoA -> CO2 + propanoyl-CoA | mitochondria | 4.1.1.9 | MLYCD | - Closed in the default model.
MAR03211 | propanoyl-CoA + ubiquinone -> acrylyl-CoA + ubiquinol | mitochondria | 1.3.8.7 | ACADM | 10502673, 3597357, 4062874
MAR03796 | AMP + H+ + propanoyl-CoA -> CoA + propinol adenylate | mitochondria | 6.2.1.1, 6.2.1.17 | ACSS3 or ACSS2 or ACSS1 | 10843999, 1924964, 2009071, 2884217, 7341659 Closed in the default model.
(S)-Methylmalonyl Coenzyme A Hydrolase | H2O + methylmalonyl-CoA <-> CoA + H+ + methylmalonate | mitochondria | 3.1.2.17 | - | 3071714, 6885824
MAR03763 | CoA + H+ + methylmalonate -> (R)-methylmalonyl-CoA + H2O | mitochondria | 3.1.2.17, 1.2.1.18 | ALDH6A1 | 3071714, 6885824 Closed in the default model.
MAR03744 | AKG + valine -> 3-methyl-2-oxobutyrate + glutamate | mitochondria | 2.6.1.42 | BCAT2 | 12234469, 12504794, 8938168, 9681479, 974100
MAR03748 | 3-methyl-2-oxobutyrate + CoA + NAD+ -> CO2 + isobutyryl-CoA + NADH | mitochondria | 1.2.1.25 | BCKDHB and TMEM91 and BCKDHA | -
MAR06417 | CoA + S-(2-methylpropanoyl)-dihydrolipoamide <-> dihydrolipoamide + isobutyryl-CoA | mitochondria | 2.3.1.168 | DBT | 9665099, 2699399, 9665099, 2699399
MAR03751 | isobutyryl-CoA + ubiquinone -> methacrylyl-CoA + ubiquinol | mitochondria | 1.3.8.1, 1.3.99.12 | ACADS or ACADSB | 12855692, 6401712, 6874697, 3597357 Closed in the default model.
MAR03753 | H2O + methacrylyl-CoA -> 3-hydroxyisobutyryl-CoA | mitochondria | 4.2.1.17 | HADHA and EHHADH and ECHS1 | 10671535, 12467702
MAR03755 | 3-hydroxyisobutyryl-CoA + H2O -> 3-hydroxyisobutyrate + CoA + H+ | mitochondria | 3.1.2.4 | HIBCH | 11580916, 8188708
MAR03757 | 3-hydroxyisobutyrate + NAD+ -> 2-methyl-3-oxopropanoate + H+ + NADH | mitochondria | 1.1.1.31, 1.1.1.35 | HSD17B10 or HIBADH or HADH | 10329704, 10989433, 16466957, 16794601, 6773478, 8313870, 8687463
MAR03761 | 2-methyl-3-oxopropanoate + CoA + NAD+ -> (R)-methylmalonyl-CoA + H+ + NADH | mitochondria | 1.2.1.18 | ALDH6A1 | 10989432, 2768248
MAR03795 | 2-methyl-3-oxopropanoate + CoA + NAD+ -> CO2 + NADH + propanoyl-CoA | mitochondria | 1.2.1.27 | ALDH6A1 | 10989432, 1527093, 2768248, 8120000 Closed in the default model.
MAR08088 | 2-methyl-3-oxopropanoate + glutamate <-> AKG + L-3-amino-isobutanoate | mitochondria | 2.6.1.22 | ABAT | -
MAR03778 | AKG + isoleucine -> 2-oxo-3-methylvalerate + glutamate | mitochondria | 2.6.1.42 | BCAT2 | 12234469, 12504794, 8938168, 9681479, 974100
MAR06419 | 2-oxo-3-methylvalerate + H+ + lipoamide -> CO2 + S-(2-methylbutanoyl)-dihydrolipoamide | mitochondria | 1.2.4.4 | BCKDHB and TMEM91 and BCKDHA | 11839747, 12387880, 15576032
MAR06420 | CoA + S-(2-methylbutanoyl)-dihydrolipoamide -> 2-methylbutyryl-CoA + dihydrolipoamide | mitochondria | 2.3.1.168 | DBT | 1943690
MAR03783 | 2-methylbutyryl-CoA + ubiquinone -> tiglyl-CoA + ubiquinol | mitochondria | 1.3.8.1, 1.3.99.12 | ACADS or ACADSB | 6401712 Closed in the default model.
MAR03785 | H2O + tiglyl-CoA -> (S)-3-hydroxy-2-methylbutyryl-CoA | mitochondria | 4.2.1.17 | HADHA and EHHADH and ECHS1 | 10671535, 12467702
MAR03823 | (S)-3-hydroxy-2-methylbutyryl-CoA + NAD+ <-> 2-methylacetoacetyl-CoA + H+ + NADH | mitochondria | 1.1.1.178, 1.1.1.35 | HSD17B10 or HADH | 10329704, 7639524, 8687463
Formation of 2-Methyl-3-Hydroxy-Butyrate | (S)-3-hydroxy-2-methylbutyryl-CoA + H2O -> CoA + H+ + 2-Methyl-3-Hydroxy-Butyrate | mitochondria | - | - | 10755375, 1861461, 8487503 Closed in the default model.
MAR03780 | 2-oxo-3-methylvalerate + CoA + NAD+ -> 2-methylbutyryl-CoA + CO2 + NADH | mitochondria | 1.2.1.25 | BCKDHB and TMEM91 and BCKDHA | -
MAR03792 | 2-methyl-3-oxopropanoate + glutamate <-> AKG + D-3-amino-isobutanoate | mitochondria | 2.6.1.22, 2.6.1.40 | AGXT2 or ABAT | 5773299
MAR03765 | AKG + leucine -> 4-methyl-2-oxopentanoate + glutamate | mitochondria | 2.6.1.42, 2.6.1.6 | BCAT2 | 12234469, 12504794, 8938168, 9681479, 974100
MAR06421 | 4-methyl-2-oxopentanoate + H+ + lipoamide -> CO2 + S-(3-methylbutanoyl)-dihydrolipoamide | mitochondria | 1.2.4.4 | BCKDHB and TMEM91 and BCKDHA | 11839747, 12387880, 15576032
MAR06422 | CoA + S-(3-methylbutanoyl)-dihydrolipoamide -> dihydrolipoamide + isovaleryl-CoA | mitochondria | 2.3.1.168 | DBT | 1943690
MAR03767 | 4-methyl-2-oxopentanoate + CoA + NAD+ -> CO2 + isovaleryl-CoA + NADH | mitochondria | 1.2.1.25 | BCKDHB and TMEM91 and BCKDHA | -
MAR03759 | 2-methyl-3-oxopropanoate + H2O + NAD+ -> 2 H+ + methylmalonate + NADH | mitochondria | 1.2.1.3, 1.2.3.1 | ALDH3A2 or ALDH2 or ALDH1B1 or AOX1 or ALDH9A1 or ALDH7A1 | 10947204, 10989432, 1527093, 16683190, 8120000, 8155713, 8634152, 9787093 Closed in the default model.
MAR06416 | 3-methyl-2-oxobutyrate + H+ + lipoamide -> CO2 + S-(2-methylpropanoyl)-dihydrolipoamide | mitochondria | 1.2.4.4 | BCKDHB and TMEM91 and BCKDHA | 11839747, 12387880, 15576032

Genes: HADHA, HADHB, ACAA2, PCCB, PCCA, ACADM, MCEE, MMUT, BCAT1, BCAT2, HSD17B10, HIBADH, HADH, ALDH6A1, ALDH3A2, ALDH2, ALDH1B1, ALDH9A1, ALDH7A1, DBT, BCKDHB, TMEM91, BCKDHA, ALOXE3, ALOX12B, IDO2, ABAT, MLYCD, ACADS, ACADSB, EHHADH, ECHS1, HIBCH, AOX1, IVD, MCCC1, MCCC2, AUH, AGXT2, ACSS3, ACSS2, ACSS1, LDHB, LDHA, UEVLD, LDHC, LDHAL6A, LDHAL6B